Fatty acid oxidation in an organism or community that the file does not name (part 4 of 7)
Subsystem of Recon 2.2 (macsbio/efmviz), a genome-scale metabolic model of an organism or community that the file does not name. It holds 1175 reactions and 87 genes.

528. production of tetradecenoylcarnitine
   tetradecenoyl carnitine → (R)-carnitine + trans-tetradec-2-enoyl-CoA(4-)  (cytoplasm)
   Genes: HGNC:18540 or HGNC:2328 or HGNC:2329

529. production of tetradecadienoylcarnitine
   (R)-carnitine + tetradecadienoylcoa → tetradecadienoyl carnitine  (cytoplasm)
   Genes: HGNC:18540 or HGNC:2328 or HGNC:2329

530. trnasport of tetradecadienoyl carnitine into extra cellular space
   tetradecadienoyl carnitine [cytoplasm] → tetradecadienoyl carnitine [extracellular space]
   Note: NOTES: elevated in VLCAD

531. production of tetradecadienoylcarnitine
   tetradecadienoyl carnitine → (R)-carnitine + tetradecadienoylcoa  (cytoplasm)
   Genes: HGNC:18540 or HGNC:2328 or HGNC:2329

532. production of 3-hydroxytetradecanoylcarnitine
   (S)-3-hydroxytetradecanoyl-CoA(4-) + (R)-carnitine → 3-hydroxy-tetradecanoyl carnitine  (cytoplasm)
   Genes: HGNC:18540 or HGNC:2328 or HGNC:2329
   Note: NOTES: molecular genetics and metabolism,Volume 85, Issue 2, June 2005, Pages 108-114

533. transport of 3-hydroxy-tetradecanoyl carnitine into extra cellular space
   3-hydroxy-tetradecanoyl carnitine [cytoplasm] → 3-hydroxy-tetradecanoyl carnitine [extracellular space]
   Note: NOTES: abnormal increased pattern in LCHAD.

534. production of 3-hydroxytetradecanoylcarnitine
   3-hydroxy-tetradecanoyl carnitine → (S)-3-hydroxytetradecanoyl-CoA(4-) + (R)-carnitine  (cytoplasm)
   Genes: HGNC:18540 or HGNC:2328 or HGNC:2329
   Note: NOTES: molecular genetics and metabolism,Volume 85, Issue 2, June 2005, Pages 108-114

535. transport of (S)-3-Hydroxytetradecanoyl-CoA from mitochondria into the cytosol
   (S)-3-hydroxytetradecanoyl-CoA(4-) [cytoplasm] → (S)-3-hydroxytetradecanoyl-CoA(4-) [mitochondrion]
   Genes: HGNC:2690
   Note: NOTES: acyl coA binding protein is localized in cytosol, nucelus, golgi, E.R., mitochondrial inter memebrane space. In mitochondria its released when the integrity of the organelle is compromised. It has wide role in lipid metabolism, also acts as a coA transporter between different cellular compartments. can transport accumulated acyl coAs from cutosol into mitochondria for beta oxidation or into cytosol for either transport into other compartemnts or for elliciting signalling cascades.

536. (S)-3-Hydroxytetradecanoyl-CoA:NAD+ oxidoreductase Fatty acid elongation in mitochondria / Fatty acid metabolism EC:1.1.1.35 EC:1.1.1.211
   (S)-3-hydroxytetradecanoyl-CoA(4-) → 3-oxotetradecanoyl-CoA  (mitochondrion)
   Genes: HGNC:4799 or (HGNC:4801 and HGNC:4803)

537. Lauroyl-CoA:acetyl-CoA C-acyltransferase Fatty acid elongation in mitochondria / Fatty acid metabolism EC:2.3.1.16
   3-oxotetradecanoyl-CoA → acetyl-CoA(4-) + lauroyl-CoA(4-)  (mitochondrion)
   Genes: (HGNC:4803 and HGNC:82) or (HGNC:4803 and HGNC:83)

538. fatty acid beta oxidation(C12-->OHC12)m
   lauroyl-CoA(4-) → (S)-3-hydroxylauroyl-CoA(4-)  (mitochondrion)
   Genes: HGNC:3151 and HGNC:89

539. transport of (S)-3-Hydroxytetradecanoyl-CoA from mitochondria into the cytosol
   (S)-3-hydroxytetradecanoyl-CoA(4-) [mitochondrion] → (S)-3-hydroxytetradecanoyl-CoA(4-) [cytoplasm]
   Genes: HGNC:2690
   Note: NOTES: acyl coA binding protein is localized in cytosol, nucelus, golgi, E.R., mitochondrial inter memebrane space. In mitochondria its released when the integrity of the organelle is compromised. It has wide role in lipid metabolism, also acts as a coA transporter between different cellular compartments. can transport accumulated acyl coAs from cutosol into mitochondria for beta oxidation or into cytosol for either transport into other compartemnts or for elliciting signalling cascades.

540. production of 3-hydroxyhexadecenoylcarnitine
   3-hydroxyhexadecenoylcoa + (R)-carnitine → 3-hydroxyhexadecenoylcarnitine  (cytoplasm)
   Genes: HGNC:18540 or HGNC:2328 or HGNC:2329

541. transport of 3-hydroxyhexadecenoyl carnitine into extra cellular space
   3-hydroxyhexadecenoylcarnitine [cytoplasm] → 3-hydroxyhexadecenoylcarnitine [extracellular space]
   Note: NOTES: elevated C16:1OH in LCHAD and TFP deficiency

542. production of 3-hydroxyhexadecenoylcarnitine
   3-hydroxyhexadecenoylcarnitine → 3-hydroxyhexadecenoylcoa + (R)-carnitine  (cytoplasm)
   Genes: HGNC:18540 or HGNC:2328 or HGNC:2329

543. transport of 3-hydroxyhexadecenoylcoa from mitochondria into the cytosol
   3-hydroxyhexadecenoylcoa [cytoplasm] → 3-hydroxyhexadecenoylcoa [mitochondrion]
   Genes: HGNC:2690
   Note: NOTES: acyl coA binding protein is localized in cytosol, nucelus, golgi, E.R., mitochondrial inter memebrane space. In mitochondria its released when the integrity of the organelle is compromised. It has wide role in lipid metabolism, also acts as a coA transporter between different cellular compartments. can transport accumulated acyl coAs from cutosol into mitochondria for beta oxidation or into cytosol for either transport into other compartemnts or for elliciting signalling cascades.

544. transport of 3-hydroxyhexadecenoylcoa from mitochondria into the cytosol
   3-hydroxyhexadecenoylcoa [mitochondrion] → 3-hydroxyhexadecenoylcoa [cytoplasm]
   Genes: HGNC:2690
   Note: NOTES: acyl coA binding protein is localized in cytosol, nucelus, golgi, E.R., mitochondrial inter memebrane space. In mitochondria its released when the integrity of the organelle is compromised. It has wide role in lipid metabolism, also acts as a coA transporter between different cellular compartments. can transport accumulated acyl coAs from cutosol into mitochondria for beta oxidation or into cytosol for either transport into other compartemnts or for elliciting signalling cascades.

545. production of hexadecanedioylcarnitine
   (R)-carnitine + hexadecanedioylcoa → Hexadecanedioic acid mono-L-carnitine ester  (cytoplasm)
   Genes: HGNC:18540 or HGNC:2328 or HGNC:2329

546. transport of Hexadecanedioic acid mono-L-carnitine ester into extra cellular space
   Hexadecanedioic acid mono-L-carnitine ester [cytoplasm] → Hexadecanedioic acid mono-L-carnitine ester [extracellular space]
   Note: NOTES: elevated in reyes syndrome

547. production of hexadecanedioylcarnitine
   Hexadecanedioic acid mono-L-carnitine ester → (R)-carnitine + hexadecanedioylcoa  (cytoplasm)
   Genes: HGNC:18540 or HGNC:2328 or HGNC:2329

548. production of 3-hydroxyhexadecanoylcarnitinec
   (S)-3-hydroxypalmitoyl-CoA(4-) + (R)-carnitine → 3-hydroxyhexadecanoylcarnitine  (cytoplasm)
   Genes: HGNC:18540 or HGNC:2328 or HGNC:2329

549. transport of 3-hydroxyhexadecanoyl carnitine into extra cellular space
   3-hydroxyhexadecanoylcarnitine [cytoplasm] → 3-hydroxyhexadecanoylcarnitine [extracellular space]
   Note: NOTES: elevated C16OH in LCHAD and TFP deficiency

550. production of 3-hydroxyhexadecanoylcarnitinec
   3-hydroxyhexadecanoylcarnitine → (S)-3-hydroxypalmitoyl-CoA(4-) + (R)-carnitine  (cytoplasm)
   Genes: HGNC:18540 or HGNC:2328 or HGNC:2329

551. transport of 3-hydroxyhexadecanoylcoa from mitochondria into the cytosol
   (S)-3-hydroxypalmitoyl-CoA(4-) [cytoplasm] → (S)-3-hydroxypalmitoyl-CoA(4-) [mitochondrion]
   Genes: HGNC:2690
   Note: NOTES: acyl coA binding protein is localized in cytosol, nucelus, golgi, E.R., mitochondrial inter memebrane space. In mitochondria its released when the integrity of the organelle is compromised. It has wide role in lipid metabolism, also acts as a coA transporter between different cellular compartments. can transport accumulated acyl coAs from cutosol into mitochondria for beta oxidation or into cytosol for either transport into other compartemnts or for elliciting signalling cascades.

552. (S)-3-Hydroxyhexadecanoyl-CoA:NAD+ oxidoreductase Fatty acid elongation in mitochondria / Fatty acid metabolism EC:1.1.1.211 EC:1.1.1.35
   (S)-3-hydroxypalmitoyl-CoA(4-) → 3-oxopalmitoyl-CoA(4-)  (mitochondrion)
   Genes: HGNC:3247 and HGNC:4799 and HGNC:4801

553. myristoyl-CoA:acetylCoA C-myristoyltransferase Fatty acid elongation in mitochondria / Fatty acid metabolism EC:2.3.1.16
   3-oxopalmitoyl-CoA(4-) → acetyl-CoA(4-) + myristoyl-CoA(4-)  (mitochondrion)
   Genes: (HGNC:4803 and HGNC:82) or (HGNC:4803 and HGNC:83)

554. EC:1.3.3.6
   coenzyme Q10 + myristoyl-CoA(4-) → trans-tetradec-2-enoyl-CoA(4-) + ubiquinol-10  (mitochondrion)
   Genes: HGNC:119 or HGNC:121

555. trans-Tetradec-2-enoyl-CoA reductase Fatty acid elongation in mitochondria EC:1.3.1.38
   trans-tetradec-2-enoyl-CoA(4-) → myristoyl-CoA(4-)  (mitochondrion)
   Genes: HGNC:19691

556. fatty acid beta oxidation(C14-->C14OH)m
   myristoyl-CoA(4-) → (S)-3-hydroxytetradecanoyl-CoA(4-)  (mitochondrion)
   Genes: HGNC:4801 and HGNC:92

557. (S)-3-Hydroxytetradecanoyl-CoA hydro-lyase Fatty acid elongation in mitochondria / Fatty acid metabolism EC:4.2.1.17
   trans-tetradec-2-enoyl-CoA(4-) → (S)-3-hydroxytetradecanoyl-CoA(4-)  (mitochondrion)
   Genes: HGNC:3151 and HGNC:3247 and HGNC:4801

558. transport of 3-hydroxyhexadecanoylcoa from mitochondria into the cytosol
   (S)-3-hydroxypalmitoyl-CoA(4-) [mitochondrion] → (S)-3-hydroxypalmitoyl-CoA(4-) [cytoplasm]
   Genes: HGNC:2690
   Note: NOTES: acyl coA binding protein is localized in cytosol, nucelus, golgi, E.R., mitochondrial inter memebrane space. In mitochondria its released when the integrity of the organelle is compromised. It has wide role in lipid metabolism, also acts as a coA transporter between different cellular compartments. can transport accumulated acyl coAs from cutosol into mitochondria for beta oxidation or into cytosol for either transport into other compartemnts or for elliciting signalling cascades.

559. production of 3-hydroxyoctadecanoylcarnitine
   (S)-3-Hydroxyoctadecanoyl-CoA + (R)-carnitine → 3-hydroxyoctadecanoyl carnitine  (cytoplasm)
   Genes: HGNC:18540 or HGNC:2328 or HGNC:2329

560. transport of 3-hydroxyoctadecanoyl carnitine into extra cellular space
   3-hydroxyoctadecanoyl carnitine [cytoplasm] → 3-hydroxyoctadecanoyl carnitine [extracellular space]
   Note: NOTES: elevated in LCHAD and TFP deficiency.

561. production of 3-hydroxyoctadecanoylcarnitine
   3-hydroxyoctadecanoyl carnitine → (S)-3-Hydroxyoctadecanoyl-CoA + (R)-carnitine  (cytoplasm)
   Genes: HGNC:18540 or HGNC:2328 or HGNC:2329

562. transport of (S)-3-Hydroxyoctadecanoyl-CoA from mitochondria into the cytosol
   (S)-3-Hydroxyoctadecanoyl-CoA [cytoplasm] → (S)-3-Hydroxyoctadecanoyl-CoA [mitochondrion]
   Genes: HGNC:2690
   Note: NOTES: acyl coA binding protein is localized in cytosol, nucelus, golgi, E.R., mitochondrial inter memebrane space. In mitochondria its released when the integrity of the organelle is compromised. It has wide role in lipid metabolism, also acts as a coA transporter between different cellular compartments. can transport accumulated acyl coAs from cutosol into mitochondria for beta oxidation or into cytosol for either transport into other compartemnts or for elliciting signalling cascades.

563. transport of (S)-3-Hydroxyoctadecanoyl-CoA from mitochondria into the cytosol
   (S)-3-Hydroxyoctadecanoyl-CoA [mitochondrion] → (S)-3-Hydroxyoctadecanoyl-CoA [cytoplasm]
   Genes: HGNC:2690
   Note: NOTES: acyl coA binding protein is localized in cytosol, nucelus, golgi, E.R., mitochondrial inter memebrane space. In mitochondria its released when the integrity of the organelle is compromised. It has wide role in lipid metabolism, also acts as a coA transporter between different cellular compartments. can transport accumulated acyl coAs from cutosol into mitochondria for beta oxidation or into cytosol for either transport into other compartemnts or for elliciting signalling cascades.

564. production of propionylcarnitine
   (R)-carnitine + propionyl-CoA(4-) → O-propanoylcarnitine  (cytoplasm)
   Genes: HGNC:18540 or HGNC:2328 or HGNC:2329

565. production of 3-hydroxybytyryl carnitinec
   (R)-3-hydroxybutanoyl-CoA(4-) + (R)-carnitine → 3-hydroxy butyryl carnitine  (cytoplasm)
   Genes: HGNC:18540 or HGNC:2328 or HGNC:2329

566. transport of 3-hydroxy butyryl carnitine into extra cellular space
   3-hydroxy butyryl carnitine [cytoplasm] → 3-hydroxy butyryl carnitine [extracellular space]
   Note: NOTES: mitochondrial aceto acetyl coA thiolase deficiency, high levels of 3-hydroxy butyryl carnitine in urine. In SCHAD high blood levels of 3-hydroxy butyryl carnitine.

567. production of 3-hydroxybytyryl carnitinec
   3-hydroxy butyryl carnitine → (R)-3-hydroxybutanoyl-CoA(4-) + (R)-carnitine  (cytoplasm)
   Genes: HGNC:18540 or HGNC:2328 or HGNC:2329

568. transport of (R)-3-hydroxybutanoyl-CoA into cytosol
   (R)-3-hydroxybutanoyl-CoA(4-) [cytoplasm] → (R)-3-hydroxybutanoyl-CoA(4-) [mitochondrion]
   Genes: HGNC:2690
   Note: NOTES: acyl coA binding protein is localized in cytosol, nucelus, golgi, E.R., mitochondrial inter memebrane space. In mitochondria its released when the integrity of the organelle is compromised. It has wide role in lipid metabolism, also acts as a coA transporter between different cellular compartments. can transport accumulated acyl coAs from cutosol into mitochondria for beta oxidation or into cytosol for either transport into other compartemnts or for elliciting signalling cascades.

569. transport of (R)-3-hydroxybutanoyl-CoA into cytosol
   (R)-3-hydroxybutanoyl-CoA(4-) [mitochondrion] → (R)-3-hydroxybutanoyl-CoA(4-) [cytoplasm]
   Genes: HGNC:2690
   Note: NOTES: acyl coA binding protein is localized in cytosol, nucelus, golgi, E.R., mitochondrial inter memebrane space. In mitochondria its released when the integrity of the organelle is compromised. It has wide role in lipid metabolism, also acts as a coA transporter between different cellular compartments. can transport accumulated acyl coAs from cutosol into mitochondria for beta oxidation or into cytosol for either transport into other compartemnts or for elliciting signalling cascades.

570. production of isovalerylcarnitine
   (R)-carnitine + isovaleryl-CoA(4-) → isovaleryl carnitine  (cytoplasm)
   Genes: HGNC:18540 or HGNC:2328 or HGNC:2329

571. transport of isovaleryl carnitine into the extra cellular space
   isovaleryl carnitine [cytoplasm] → isovaleryl carnitine [extracellular space]
   Note: NOTES: elevated in beta kto thiolase deficiency, SCAD

572. production of isovalerylcarnitine
   isovaleryl carnitine → (R)-carnitine + isovaleryl-CoA(4-)  (cytoplasm)
   Genes: HGNC:18540 or HGNC:2328 or HGNC:2329

573. production of tiglylcarnitine
   2-methylcrotonoyl-CoA(4-) + (R)-carnitine → tiglyl carnitine  (cytoplasm)
   Genes: HGNC:18540 or HGNC:2328 or HGNC:2329

574. transport of tiglyl carnitine into the extra cellular fluid
   tiglyl carnitine [cytoplasm] → tiglyl carnitine [extracellular space]
   Note: NOTES: beta keto thiolase deficiency, urine analysis shows high levels of tiglyl carnitine. Flushed out of the body and excreted in the urine.

575. production of tiglylcarnitine
   tiglyl carnitine → 2-methylcrotonoyl-CoA(4-) + (R)-carnitine  (cytoplasm)
   Genes: HGNC:18540 or HGNC:2328 or HGNC:2329

576. transport of 2-methylcrotonoyl-CoA into cytosol
   2-methylcrotonoyl-CoA(4-) [cytoplasm] → 2-methylcrotonoyl-CoA(4-) [mitochondrion]
   Genes: HGNC:2690
   Note: NOTES: acyl coA binding protein is localized in cytosol, nucelus, golgi, E.R., mitochondrial inter memebrane space. In mitochondria its released when the integrity of the organelle is compromised. It has wide role in lipid metabolism, also acts as a coA transporter between different cellular compartments. can transport accumulated acyl coAs from cutosol into mitochondria for beta oxidation or into cytosol for either transport into other compartemnts or for elliciting signalling cascades.

577. transport of 2-methylcrotonoyl-CoA into cytosol
   2-methylcrotonoyl-CoA(4-) [mitochondrion] → 2-methylcrotonoyl-CoA(4-) [cytoplasm]
   Genes: HGNC:2690
   Note: NOTES: acyl coA binding protein is localized in cytosol, nucelus, golgi, E.R., mitochondrial inter memebrane space. In mitochondria its released when the integrity of the organelle is compromised. It has wide role in lipid metabolism, also acts as a coA transporter between different cellular compartments. can transport accumulated acyl coAs from cutosol into mitochondria for beta oxidation or into cytosol for either transport into other compartemnts or for elliciting signalling cascades.

578. production of adipoylcarnitine
   adipoyl-CoA + (R)-carnitine → adipoyl carnitine  (cytoplasm)
   Genes: HGNC:18540 or HGNC:2328 or HGNC:2329

579. transport of adipoyl carnitine into the extra cellular fluid
   adipoyl carnitine [cytoplasm] → adipoyl carnitine [extracellular space]
   Note: NOTES: elevated in HMG coA lyase deficiency

580. production of adipoylcarnitine
   adipoyl carnitine → adipoyl-CoA + (R)-carnitine  (cytoplasm)
   Genes: HGNC:18540 or HGNC:2328 or HGNC:2329

581. production of octanoylcarnitine
   (R)-carnitine + octanoyl-CoA(4-) → O-octanoyl-L-carnitine  (cytoplasm)
   Genes: HGNC:18540 or HGNC:2328 or HGNC:2329

582. transport of octanoyl carnitine into the extra cellular space
   O-octanoyl-L-carnitine [cytoplasm] → O-octanoyl-L-carnitine [extracellular space]
   Note: NOTES: elevated in MCAD

583. production of octanoylcarnitine
   O-octanoyl-L-carnitine → (R)-carnitine + octanoyl-CoA(4-)  (cytoplasm)
   Genes: HGNC:18540 or HGNC:2328 or HGNC:2329

584. production of ocetenoylcarnitine
   trans-oct-2-enoyl-CoA + (R)-carnitine → octenoyl carnitine  (cytoplasm)
   Genes: HGNC:18540 or HGNC:2328 or HGNC:2329

585. transport of octenoyl carnitine into the extra cellular space
   octenoyl carnitine [cytoplasm] → octenoyl carnitine [extracellular space]
   Note: NOTES: VLCAD biomarker C14:1/C8:1 in serum

586. production of ocetenoylcarnitine
   octenoyl carnitine → trans-oct-2-enoyl-CoA + (R)-carnitine  (cytoplasm)
   Genes: HGNC:18540 or HGNC:2328 or HGNC:2329

587. production of suberylcarnitine
   (R)-carnitine + suberylcoa → suberyl carnitine  (cytoplasm)
   Genes: HGNC:18540 or HGNC:2328 or HGNC:2329

588. transport of suberyl carnitine into the extra cellular space
   suberyl carnitine [cytoplasm] → suberyl carnitine [extracellular space]
   Note: NOTES: elevated urinary levels in dicarboxylic aciduria

589. production of suberylcarnitine
   suberyl carnitine → (R)-carnitine + suberylcoa  (cytoplasm)
   Genes: HGNC:18540 or HGNC:2328 or HGNC:2329

590. formation of dodecanedioyl carnitine
   dodecanedioylcoa + (R)-carnitine → dodecanedioyl carnitine  (cytoplasm)
   Genes: HGNC:18540 or HGNC:2328 or HGNC:2329
   Note: NOTES: elevated in urine in C-12 dicarboxylic aciduria

591. excretion of C12DC
   dodecanedioyl carnitine [cytoplasm] → dodecanedioyl carnitine [extracellular space]
   Note: NOTES: elevated in urine in C-12 dicarboxylic aciduria

592. formation of dodecanedioyl carnitine
   dodecanedioyl carnitine → dodecanedioylcoa + (R)-carnitine  (cytoplasm)
   Genes: HGNC:18540 or HGNC:2328 or HGNC:2329
   Note: NOTES: elevated in urine in C-12 dicarboxylic aciduria

593. malonylcoa-->malonylcarnitine
   (R)-carnitine + malonyl-CoA(5-) → malonyl carnitine  (cytoplasm)
   Genes: HGNC:18540 or HGNC:2328 or HGNC:2329
   Note: NOTES: due to deficiency of malonyl coA decarboxylase enzyme,malonyl coA cannot be converted back

594. transport of malonyl carnitine into extra cellular space
   malonyl carnitine [cytoplasm] → malonyl carnitine [extracellular space]
   Note: NOTES: elevated in malonyl coa carboxylase deficiency

595. malonylcoa-->malonylcarnitine
   malonyl carnitine → (R)-carnitine + malonyl-CoA(5-)  (cytoplasm)
   Genes: HGNC:18540 or HGNC:2328 or HGNC:2329
   Note: NOTES: due to deficiency of malonyl coA decarboxylase enzyme,malonyl coA cannot be converted back

596. succ-->C4DCc
   (R)-carnitine + succinyl-CoA(5-) → succinyl carnitine  (cytoplasm)
   Genes: HGNC:18540 or HGNC:2328 or HGNC:2329

597. transport of succinyl carnitine into the extra cellular space
   succinyl carnitine [cytoplasm] → succinyl carnitine [extracellular space]
   Note: NOTES: biomarker in methyl malonyl coA mutase deficiency

598. succ-->C4DCc
   succinyl carnitine → (R)-carnitine + succinyl-CoA(5-)  (cytoplasm)
   Genes: HGNC:18540 or HGNC:2328 or HGNC:2329

599. production of glutaryl carnitine
   (R)-carnitine + glutaryl-CoA(5-) → glutaryl carnitine  (cytoplasm)
   Genes: HGNC:18540 or HGNC:2328 or HGNC:2329
   Note: NOTES: 1.2.4.2 is the E.C no.due to the absence of glutaryl coA dehydrogenase, glutaryl coA accumulates and combines with free carnitine forming glutaryl carnitine.C5DC then excreated in urine.

600. transport of glutaryl carnitine into the extra cellular fluid
   glutaryl carnitine [cytoplasm] → glutaryl carnitine [extracellular space]
   Note: NOTES: elevated in GA-1

601. production of glutaryl carnitine
   glutaryl carnitine → (R)-carnitine + glutaryl-CoA(5-)  (cytoplasm)
   Genes: HGNC:18540 or HGNC:2328 or HGNC:2329
   Note: NOTES: 1.2.4.2 is the E.C no.due to the absence of glutaryl coA dehydrogenase, glutaryl coA accumulates and combines with free carnitine forming glutaryl carnitine.C5DC then excreated in urine.

602. (3-hydroxyisovalerylcoa-->3-hydroxyisovalerylcarnitine)c
   3-hydroxyisovaleryl-CoA + (R)-carnitine → 3-hydroxy-isovaleryl carnitine  (cytoplasm)
   Genes: HGNC:18540 or HGNC:2328 or HGNC:2329
   Note: NOTES: deficiency of 3-methylcrotonylcoa carboxylase.clinica chimica acta 240 (1995) 35-51

603. transport of 3-hydroxy-isovaleryl carnitine into extra cellular space
   3-hydroxy-isovaleryl carnitine [cytoplasm] → 3-hydroxy-isovaleryl carnitine [extracellular space]
   Note: NOTES: elevated in beta keto thiolase deficiency, multiple carboxylase deficiency, MHBD, 3-MCC, HMGcoa lyase deficiency and methyl-glutaconyl hydratase deficiency.

604. (3-hydroxyisovalerylcoa-->3-hydroxyisovalerylcarnitine)c
   3-hydroxy-isovaleryl carnitine → 3-hydroxyisovaleryl-CoA + (R)-carnitine  (cytoplasm)
   Genes: HGNC:18540 or HGNC:2328 or HGNC:2329
   Note: NOTES: deficiency of 3-methylcrotonylcoa carboxylase.clinica chimica acta 240 (1995) 35-51

605. transport of 3-hydroxyisovalerylcoa from mitochondria into the cytosol
   3-hydroxyisovaleryl-CoA [cytoplasm] → 3-hydroxyisovaleryl-CoA [mitochondrion]
   Genes: HGNC:2690
   Note: NOTES: acyl coA binding protein is localized in cytosol, nucelus, golgi, E.R., mitochondrial inter memebrane space. In mitochondria its released when the integrity of the organelle is compromised. It has wide role in lipid metabolism, also acts as a coA transporter between different cellular compartments. can transport accumulated acyl coAs from cutosol into mitochondria for beta oxidation or into cytosol for either transport into other compartemnts or for elliciting signalling cascades.

606. transport of 3-hydroxyisovalerylcoa from mitochondria into the cytosol
   3-hydroxyisovaleryl-CoA [mitochondrion] → 3-hydroxyisovaleryl-CoA [cytoplasm]
   Genes: HGNC:2690
   Note: NOTES: acyl coA binding protein is localized in cytosol, nucelus, golgi, E.R., mitochondrial inter memebrane space. In mitochondria its released when the integrity of the organelle is compromised. It has wide role in lipid metabolism, also acts as a coA transporter between different cellular compartments. can transport accumulated acyl coAs from cutosol into mitochondria for beta oxidation or into cytosol for either transport into other compartemnts or for elliciting signalling cascades.

607. transport of 11-octadecenoyl carnitine into the mitochondrial matrix
   (R)-carnitine + (11E)-octadecenoyl-CoA(4-) → 11Z-Octadecenylcarnitine  (cytoplasm)

608. transport of 11-octadecenoyl carnitine into the mitochondrial matrix
   11Z-Octadecenylcarnitine [cytoplasm] → 11Z-Octadecenylcarnitine [mitochondrion]

609. transport of 11-octadecenoyl carnitine into the mitochondrial matrix
   11Z-Octadecenylcarnitine [mitochondrion] → 11Z-Octadecenylcarnitine [cytoplasm]

610. transport of 11-octadecenoyl carnitine into the mitochondrial matrix
   11Z-Octadecenylcarnitine → (R)-carnitine + (11E)-octadecenoyl-CoA(4-)  (cytoplasm)

611. transport of Octadecenoyl-CoA into mitochondrial matrix
   (R)-carnitine + oleoyl-CoA(4-) → octadecenoyl carnitine (hypothetical, position of double bond unknown)  (cytoplasm)
   Genes: HGNC:18540 or HGNC:2328 or HGNC:2329

612. transport of Octadecenoyl-CoA into mitochondrial matrix
   octadecenoyl carnitine (hypothetical, position of double bond unknown) [cytoplasm] → octadecenoyl carnitine (hypothetical, position of double bond unknown) [mitochondrion]
   Genes: HGNC:1421

613. transport of Octadecenoyl-CoA into mitochondrial matrix
   octadecenoyl carnitine (hypothetical, position of double bond unknown) [mitochondrion] → octadecenoyl carnitine (hypothetical, position of double bond unknown) [cytoplasm]
   Genes: HGNC:1421

614. transport of Octadecenoyl-CoA into mitochondrial matrix
   octadecenoyl carnitine (hypothetical, position of double bond unknown) → (R)-carnitine + oleoyl-CoA(4-)  (cytoplasm)
   Genes: HGNC:18540 or HGNC:2328 or HGNC:2329

615. fatty-acid--CoA ligase, EC 6.2.1.3
   (11E)-octadecenoyl-CoA(4-) → trans-vaccenate  (cytoplasm)
   Genes: HGNC:3569

616. fatty-acid--CoA ligase, EC 6.2.1.3
   trans-vaccenate → (11E)-octadecenoyl-CoA(4-)  (cytoplasm)
   Genes: HGNC:3569

617. transport of glutaryl-CoA(5-) from mitochondria into cytosol
   glutaryl-CoA(5-) [cytoplasm] → glutaryl-CoA(5-) [mitochondrion]
   Genes: HGNC:2690
   Note: NOTES: acyl coA binding protein is localized in cytosol, nucelus, golgi, E.R., mitochondrial inter memebrane space. In mitochondria its released when the integrity of the organelle is compromised. It has wide role in lipid metabolism, also acts as a coA transporter between different cellular compartments. can transport accumulated acyl coAs from cutosol into mitochondria for beta oxidation or into cytosol for either transport into other compartemnts or for elliciting signalling cascades.

618. transport of glutaryl-CoA(5-) from mitochondria into cytosol
   glutaryl-CoA(5-) [mitochondrion] → glutaryl-CoA(5-) [cytoplasm]
   Genes: HGNC:2690
   Note: NOTES: acyl coA binding protein is localized in cytosol, nucelus, golgi, E.R., mitochondrial inter memebrane space. In mitochondria its released when the integrity of the organelle is compromised. It has wide role in lipid metabolism, also acts as a coA transporter between different cellular compartments. can transport accumulated acyl coAs from cutosol into mitochondria for beta oxidation or into cytosol for either transport into other compartemnts or for elliciting signalling cascades.

619. transport of succinyl carnitine into cytosol
   succinyl carnitine [cytoplasm] → succinyl carnitine [peroxisome]
   Genes: HGNC:1421
   Note: NOTES: acyl carnitines transported by CACT.

620. transport of succinyl carnitine into cytosol
   succinyl carnitine [peroxisome] → succinyl carnitine [cytoplasm]
   Genes: HGNC:1421
   Note: NOTES: acyl carnitines transported by CACT.

621. production of succinyl carnitine
   succinyl carnitine → (R)-carnitine + succinyl-CoA(5-)  (peroxisome)
   Genes: HGNC:2366
   Note: NOTES: alternatively peroxisomal carnitine O-octanoyltransferase may convert adipoyl coa into adipoyl carnitine and excreted out. Thioesterases and CRAT/CROT show same substrate specificty and similar Vmax and Km values, however author suggested there is no competition as they are expressed differentially in different tissues.

622. carnitine dimethyl nonanoyl transferase, revsible, peroxisomal, EC 2.3.1.7
   (R)-carnitine + 4,8 dimethylnonanoyl-CoA → O-(4,8-dimethylnonanoyl)carnitine  (peroxisome)
   Genes: HGNC:2342 or HGNC:2366

623. carnitine dimethyl nonanoyl transferase, revsible, peroxisomal, EC 2.3.1.7
   O-(4,8-dimethylnonanoyl)carnitine → (R)-carnitine + 4,8 dimethylnonanoyl-CoA  (peroxisome)
   Genes: HGNC:2342 or HGNC:2366

624. Palmitoyl-CoA:L-carnitine O-palmitoyltransferase Fatty acid metabolism EC:2.3.1.21
   (R)-carnitine + palmitoyl-CoA(4-) → O-palmitoyl-L-carnitine  (peroxisome)

625. Palmitoyl-CoA:L-carnitine O-palmitoyltransferase Fatty acid metabolism EC:2.3.1.21
   O-palmitoyl-L-carnitine → (R)-carnitine + palmitoyl-CoA(4-)  (peroxisome)

626. Palmitoyl-CoA:L-carnitine O-palmitoyltransferase Fatty acid metabolism EC:2.3.1.21
   (R)-carnitine + linoleoyl-CoA → O-linoelaidylcarnitine  (peroxisome)

627. Palmitoyl-CoA:L-carnitine O-palmitoyltransferase Fatty acid metabolism EC:2.3.1.21
   arachidonoyl-CoA(4-) + (R)-carnitine → C20:4 carnitine  (peroxisome)

628. Octanoyl-CoA:L-carnitine O-octanoyltransferase EC:2.3.1.137
   (R)-carnitine + octanoyl-CoA(4-) → O-octanoyl-L-carnitine  (peroxisome)
   Genes: HGNC:2366

629. production of adipoyl carnitine
   adipoyl-CoA + (R)-carnitine → adipoyl carnitine  (peroxisome)
   Genes: HGNC:2366
   Note: NOTES: alternatively peroxisomal carnitine O-octanoyltransferase may convert adipoyl coa into adipoyl carnitine and excreted out. Thioesterases and CRAT/CROT show same substrate specificty and similar Vmax and Km values, however author suggested there is no competition as they are expressed differentially in different tissues.

630. transport of adipoyl carnitine into cytosol
   adipoyl carnitine [peroxisome] → adipoyl carnitine [cytoplasm]
   Genes: HGNC:1421
   Note: NOTES: acyl carnitines transported by CACT.

631. transport of adipoyl carnitine into cytosol
   adipoyl carnitine [cytoplasm] → adipoyl carnitine [peroxisome]
   Genes: HGNC:1421
   Note: NOTES: acyl carnitines transported by CACT.

632. production of adipoyl carnitine
   adipoyl carnitine → adipoyl-CoA + (R)-carnitine  (peroxisome)
   Genes: HGNC:2366
   Note: NOTES: alternatively peroxisomal carnitine O-octanoyltransferase may convert adipoyl coa into adipoyl carnitine and excreted out. Thioesterases and CRAT/CROT show same substrate specificty and similar Vmax and Km values, however author suggested there is no competition as they are expressed differentially in different tissues.

633. thioesterification of adipoyl coA for release into cytosol
   adipoyl-CoA → adipic acid  (peroxisome)
   Genes: HGNC:15919
   Note: NOTES: human peroxisomal thioesterases are ACOT-4 and ACOT-8. ACOT 4 is specific for C4DC and C5DC, where as ACOT-8 catalyzes wide range of substrates. One proton added to the product for balancing

634. transport into cytosol (diffusion)
   adipic acid [peroxisome] → adipic acid [cytoplasm]
   Note: NOTES: simple diffusion of fatty acids freely across membranes

635. activation of adipic acid for formation of adipoyl carnitine
   adipic acid → adipoyl-CoA  (cytoplasm)
   Note: NOTES: dicarboxylic coa synthetase, origin and gene not known

636. transport into cytosol (diffusion)
   adipic acid [cytoplasm] → adipic acid [peroxisome]
   Note: NOTES: simple diffusion of fatty acids freely across membranes

637. fatty acid beta oxidation(C6DC-->C4DC)x
   adipoyl-CoA → acetyl-CoA(4-) + succinyl-CoA(5-)  (peroxisome)
   Genes: HGNC:119 and HGNC:3247 and HGNC:5213 and HGNC:82

638. RE3139, EC 2.3.1.16
   acetyl-CoA(4-) + docosahexaenoyl-CoA(4-) → 3-oxo-all-cis-6,9,12,15,18,21-tetracosahexaenoyl-CoA  (peroxisome)
   Genes: HGNC:82

639. RE3139, EC 2.3.1.16
   3-oxo-all-cis-6,9,12,15,18,21-tetracosahexaenoyl-CoA → acetyl-CoA(4-) + docosahexaenoyl-CoA(4-)  (peroxisome)
   Genes: HGNC:82

640. RE3158, EC 2.3.1.16
   Adrenoyl-CoA + acetyl-CoA(4-) → 3-oxo-all-cis-6,9,12,15,18-tetracosapentaenoyl-CoA  (peroxisome)
   Genes: HGNC:82

641. RE3158, EC 2.3.1.16
   3-oxo-all-cis-6,9,12,15,18-tetracosapentaenoyl-CoA → Adrenoyl-CoA + acetyl-CoA(4-)  (peroxisome)
   Genes: HGNC:82

642. RE3156, EC 1.1.1.35
   3-oxo-all-cis-6,9,12,15,18-tetracosapentaenoyl-CoA → 3(S)-hydroxy-tetracosa-6,9,12,15,18-all-cis-pentaenoyl-CoA  (peroxisome)
   Genes: HGNC:3247 or HGNC:5213

643. RE3156, EC 1.1.1.35
   3(S)-hydroxy-tetracosa-6,9,12,15,18-all-cis-pentaenoyl-CoA → 3-oxo-all-cis-6,9,12,15,18-tetracosapentaenoyl-CoA  (peroxisome)
   Genes: HGNC:3247 or HGNC:5213

644. RE3159, EC 4.2.1.17
   3(S)-hydroxy-tetracosa-6,9,12,15,18-all-cis-pentaenoyl-CoA → trans-2-all-cis-6,9,12,15,18-tetracosahexaenoyl-CoA  (peroxisome)
   Genes: HGNC:3247

645. RE3159, EC 4.2.1.17
   trans-2-all-cis-6,9,12,15,18-tetracosahexaenoyl-CoA → 3(S)-hydroxy-tetracosa-6,9,12,15,18-all-cis-pentaenoyl-CoA  (peroxisome)
   Genes: HGNC:3247

646. Beta oxidation of long chain fatty acid, EC 4.2.1.74
   docosahexaenoyl-CoA(4-) → acetyl-CoA(4-) + (5Z,8Z,11Z,14Z,17Z)-icosapentaenoyl-CoA(4-)  (peroxisome)
   Genes: (HGNC:10606 and HGNC:119 and HGNC:2754 and (HGNC:3247 or HGNC:5213)) or (HGNC:119 and HGNC:2754 and (HGNC:3247 or HGNC:5213) and HGNC:82)
   Note: NOTES: _1 round of beta-oxidation, loses degree of desat, so no fad - in peroxisome, no fad, 1ste set of beta-ox is by acyl-coa oxidase (passes electrons directly to o2 -> h2o2) peroxisomal (very long chain FA) c22:6,n-3 -> c20:5, n-3 4 step FAO lumped also includes EC 1.1.1.35, 1.1.1.211, 1.3.3.6, 4.2.1.17, 4.2.1.74 NJ

647. Beta oxidation of long chain fatty acid, EC 4.2.1.74
   (5Z,8Z,11Z,14Z,17Z)-icosapentaenoyl-CoA(4-) → acetyl-CoA(4-) + (6Z,9Z,12Z,15Z)-octadecatetraenoyl-CoA(4-)  (peroxisome)
   Genes: (HGNC:119 and HGNC:3247 and HGNC:82) or (HGNC:119 and HGNC:5213 and HGNC:82)
   Note: NOTES: _1 round beta ox, 1 degree loss of sat -> no fad oxidation - in peroxisome, no fad, 1ste set of beta-ox is by acyl-coa oxidase (passes electrons directly to o2 -> h2o2) peroxisomal (very long chain FA) c20:5,n-3 -> c18:4, n-3 - final '3' in abbreviation indicates omega3 FA 4 step FAO lumped for 2 rounds  also includes EC 1.1.1.35, 1.1.1.211, 1.3.3.6, 4.2.1.17, 4.2.1.74 NJ

648. fatty acid beta oxidation(C18:4-->C16:4)x
   (6Z,9Z,12Z,15Z)-octadecatetraenoyl-CoA(4-) → 4,7,10,13-hexadecatetraenoylcoa + acetyl-CoA(4-)  (peroxisome)
   Genes: HGNC:119 and HGNC:3247 and HGNC:5213 and HGNC:82
   Note: NOTES: peroxisoaml beta oxidation

649. fatty acid beta oxidation(C16:4-->C16:5)x
   4,7,10,13-hexadecatetraenoylcoa → 2,4,7,10,13-hexadecapentaenoylcoa  (peroxisome)
   Genes: HGNC:119
   Note: NOTES: peroxisomal acyl coA oxidase reaction.